One subsystem of iSG676_ce (TrinhLab/ctherm-gem), a genome-scale metabolic model of an organism or community that the file does not name: 5 reactions and 4 genes.
The model file names no subsystems; reactions are grouped by the subsystem or pathway that their identifiers have in BiGG, VMH, KEGG or MetaCyc, so a group may be only a fragment of its pathway.

- 7,8-Dihydrofolate + H+ + NADH → NAD+ + 5,6,7,8-Tetrahydrofolate in the cytosol. Dihydrofolate reductase (NAD+) (EC 1.5.1.3), encoded by CLO1313_RS05255.
- H+ + 5,10-Methylenetetrahydrofolate + NADPH → 5-Methyltetrahydrofolate + NADP+ in the cytosol. 5-methyltetrahydrofolate:NADP+ oxidoreductase (EC 1.5.1.20), encoded by metF.
- 5-Formyltetrahydrofolate + ATP → ADP + H+ + 5,10-Methenyltetrahydrofolate + Phosphate in the cytosol. 5-Formyltetrahydrofolate cyclo-ligase (ADP-forming) (EC 6.3.3.2), encoded by CLO1313_RS04920.
- N1-(5-Phospho-D-ribosyl)glycinamide + H2O + 5,10-Methenyltetrahydrofolate → N2-Formyl-N1-(5-phospho-D-ribosyl)glycinamide + H+ + 5,6,7,8-Tetrahydrofolate in the cytosol. N2-Formyl-N1-(5-phospho-D-ribosyl)glycinamide formyltransferase, chloroplast (EC 2.1.2.2), encoded by CLO1313_RS05155.
- H+ + 5,10-Methylenetetrahydrofolate + NADH → 5-Methyltetrahydrofolate + NAD+ in the cytosol. 5-methyltetrahydrofolate:NAD+ oxidoreductase (EC 1.5.1.20), encoded by metF.

Subsystem: One carbon pool by folate